Draft network from reut: Glycerophospholipid Metabolism
Organism: Ralstonia pseudosolanacearum GMI1000
25 reactions and 15 genes.

1. Glycerophosphodiester phosphodiesterase (Glycerophosphoethanolamine) (GPPDPD2), EC 3.1.4.46
   H2O + g3pe → etha + Glycerol 3-phosphate + H+  (cytosol)
   Genes: (RSc0502) or (no_ortholog) or (no_ortholog)

2. Ethanolamine ammonia-lyase (ETHAML), EC 4.3.1.7
   etha → Ammonium + acal  (cytosol)
   Genes: RSc3127

3. Phosphatidylglycerol synthase (PPGS), EC 2.7.8.5
   Glycerol 3-phosphate + cdpdg → pgp + CMP C9H12N3O8P  (cytosol)
   Genes: RSc1072

4. ethanolaminephosphotransferase (ETNP), EC 2.7.8.1
   pe + CMP C9H12N3O8P ⇌ cdpetn + dgr  (cytosol)

5. diacylglycerol kinase (DGRK), EC 2.7.1.107
   dgr + ATP C10H12N5O13P3 → ADP C10H12N5O10P2 + pa  (cytosol)
   Genes: RSc2085

6. phosphatidylglycerol phosphate phosphatase (PGRPP), EC 3.1.3.27
   pgp + H2O → pg + Phosphate  (cytosol)
   Genes: RSc2769

7. cardiolipin synthase (CLPNS1), EC 2.7.8.-
   2 pg ⇌ clpn + gl  (cytosol)
   Genes: (RSp1211) or (RSc0470)

8. cardiolipin synthase (CLPNS2), EC 2.7.8.-
   cdpdg + pg → CMP C9H12N3O8P + clpn  (cytosol)
   Genes: (RSp1211) or (RSc0470)

9. phospholipase C (PPLCg), EC 3.1.4.3
   pg + H2O → Glycerol 3-phosphate + dgr  (cytosol)
   Genes: (no_ortholog) or (no_ortholog) or (no_ortholog) or (RSc0319)

10. glycerol-3-phosphate O-acyltransferase (G3POAT_Nlimit), EC 2.3.1.15
   0.028 c150ACP + 0.001 c141ACP + 0.008 c180ACP + 0.414 c140ACP + 0.002 c120ACP + 0.255 c160ACP + Glycerol 3-phosphate + 0.105 c170ACP + 0.01 c151ACP + 0.105 c181ACP + 0.06 c161ACP + 0.012 c190ACP → agl3p + ACP  (cytosol)

11. 1-acylglycerol-3-phosphate Oacyltransferase (AG3POAT_Nlimit), EC 2.3.1.51
   0.255 c160ACP + 0.008 c180ACP + 0.012 c190ACP + 0.105 c181ACP + 0.01 c151ACP + 0.028 c150ACP + agl3p + 0.06 c161ACP + 0.002 c120ACP + 0.001 c141ACP + 0.105 c170ACP + 0.414 c140ACP → pa + ACP  (cytosol)
   Genes: (no_ortholog) or (no_ortholog) or (RSc0522)

12. 1-acylglycerol-3-phosphate Oacyltransferase (AG3POAT), EC 2.3.1.51
   0.007 c150ACP + 0.175 c161ACP + 0.419 c140ACP + 0.013 c180ACP + 0.007 c171ACP + 0.007 c120ACP + 0.112 c181ACP + 0.006 c170ACP + agl3p + 0.254 c160ACP → pa + ACP  (cytosol)
   Genes: (no_ortholog) or (no_ortholog) or (RSc0522)

13. glycerol-3-phosphate dehydrogenase (NADP) (GL3PDp), EC 1.1.1.94
   Glycerol 3-phosphate + NADP+ ⇌ H+ + dhap + NADPH  (cytosol)
   Genes: RSc0357

14. glycerol-3-phosphate dehydrogenase (NADP) (GL3PD), EC 1.1.1.94
   NAD+ + Glycerol 3-phosphate ⇌ dhap + H+ + NADH  (cytosol)
   Genes: RSc0357

15. glycerol-3-phosphate O-acyltransferase (G3POAT), EC 2.3.1.15
   0.419 c140ACP + 0.007 c150ACP + 0.006 c170ACP + 0.007 c120ACP + 0.112 c181ACP + 0.007 c171ACP + Glycerol 3-phosphate + 0.013 c180ACP + 0.175 c161ACP + 0.254 c160ACP → ACP + agl3p  (cytosol)

16. Glycerophosphodiester phosphodiesterase (Glycerophosphoserine) (GPPDPD3), EC 3.1.4.46
   g3ps + H2O → H+ + Glycerol 3-phosphate + ser  (cytosol)
   Genes: (RSc0502) or (RSc1268)

17. Phosphatidylserine syntase (PPSERS), EC 2.7.8.8
   cdpdg + ser → CMP C9H12N3O8P + ps  (cytosol)
   Genes: RSc2073

18. Phosphatidylserine decarboxylase (PSERD), EC 4.1.1.65
   ps → pe + CO2  (cytosol)
   Genes: RSc2074

19. phospholipase C (PPLCe), EC 3.1.4.3
   pe + H2O → dgr + ethap  (cytosol)
   Genes: (no_ortholog) or (no_ortholog) or (no_ortholog) or (RSc0319)

20. phospholipase D (PPLDe), EC 3.1.4.4
   H2O + pe → pa + etha  (cytosol)
   Genes: (RSp0630) or (no_ortholog)

21. Glycerophosphodiester phosphodiesterase (Glycerophosphoglycerol) (GPPDPD4), EC 3.1.4.46
   H2O + g3pg → H+ + gl + Glycerol 3-phosphate  (cytosol)
   Genes: (RSc0502) or (RSc1268)

22. Glycerophosphodiester phosphodiesterase (Glycerophosphoinositol) (GPPDPD5), EC 3.1.4.46
   g3pi + H2O → mi + H+ + Glycerol 3-phosphate  (cytosol)
   Genes: (RSc0502) or (RSc1268)

23. Glycerophosphodiester phosphodiesterase (Glycerophosphocholine) (GPPDPD1), EC 3.1.4.46
   g3pc + H2O → Glycerol 3-phosphate + choline + H+  (cytosol)
   Genes: (RSc0502) or (no_ortholog) or (no_ortholog)

24. phospholipase C (PPLCc), EC 3.1.4.3
   H2O + pc → cholp + dgr  (cytosol)
   Genes: (no_ortholog) or (no_ortholog) or (no_ortholog) or (RSc0319)

25. phospholipase D (PPLDc), EC 3.1.4.4
   H2O + pc → pa + choline  (cytosol)
   Genes: (RSp0630) or (no_ortholog)

Genes: RSc0502, no_ortholog, RSc1268, RSc1072, RSc0522, RSc0357, RSp1211, RSc0470, RSc3127, RSc2769, RSc2085, RSc0319, RSp0630, RSc2073, RSc2074